# Folate transport and metabolism - Burkholderia thailandensis 2002721643
KEGG pathway bthl04981
Organism: Burkholderia thailandensis 2002721643 (Prokaryotes > Bacteria > Betaproteobacteria > Burkholderia)
The steps and any description are KEGG's general ones. This genome's genes are matched to them by orthology.
Class: Organismal Systems > Digestive system

Genes
  BG87_1574: dihydrofolate reductase family protein [K00287; EC 1.5.1.3]
  BG87_184: homocysteine S-methyltransferase family protein [K00548; EC 2.1.1.13]
  metH (BG87_185): methionine synthase [K00548; EC 2.1.1.13]
  thyA (BG87_1579): thymidylate synthase [K00560; EC 2.1.1.45]
  BG87_4044: thymidylate synthase family protein [K00560; EC 2.1.1.45]
  BG87_1267: beta-eliminating lyase family protein [K00600; EC 2.1.2.1]
  glyA2 (BG87_4609): serine hydroxymethyltransferase 2 [K00600; EC 2.1.2.1]
  BG87_308: 5-formyltetrahydrofolate cyclo-ligase [K01934; EC 6.3.3.2]
